Cardiolipin Biosynthesis CL(11:0/13:0/20:0/i-24:0) (SMP0183648)

Organism: Homo sapiens
Category: Metabolite Pathway / Metabolic

Summary
Cardiolipin (CL) is an important component of the inner mitochondrial membrane where it constitutes about 20% of the total lipid composition. It is essential for the optimal function of numerous enzymes that are involved in mitochondrial energy metabolism (Wikipedia). Cardiolipin biosynthesis occurs mainly in the mitochondria, but there also exists an alternative synthesis route for CDP-diacylglycerol that takes place in the endoplasmic reticulum. This second route may supplement this pathway. All membrane-localized enzymes are coloured dark green in the image. First, dihydroxyacetone phosphate (or glycerone phosphate) from glycolysis is used by the cytosolic enzyme glycerol-3-phosphate dehydrogenase [NAD(+)] to synthesize sn-glycerol 3-phosphate. Second, the mitochondrial outer membrane enzyme glycerol-3-phosphate acyltransferase esterifies an acyl-group to the sn-1 position of sn-glycerol 3-phosphate to form 1-acyl-sn-glycerol 3-phosphate (lysophosphatidic acid or LPA). Third, the enzyme 1-acyl-sn-glycerol-3-phosphate acyltransferase converts LPA into phosphatidic acid (PA or 1,2-diacyl-sn-glycerol 3-phosphate) by esterifying an acyl-group to the sn-2 position of the glycerol backbone. PA is then transferred to the inner mitochondrial membrane to continue cardiolipin synthesis. Fourth, magnesium-dependent phosphatidate cytidylyltransferase catalyzes the conversion of PA into CDP-diacylglycerol. Fifth, CDP-diacylglycerol--glycerol-3-phosphate 3-phosphatidyltransferase synthesizes phosphatidylglycerophosphate (PGP). Sixth, phosphatidylglycerophosphatase and protein-tyrosine phosphatase dephosphorylates PGP to form phosphatidylglycerol (PG). Last, cardiolipin synthase catalyzes the synthesis of cardiolipin by transferring a phosphatidyl group from a second CDP-diacylglycerol to PG. It requires a divalent metal cation cofactor.

References
PMID 16678169, PMID 21173190, PMID 22409430, PMID 18238778, PMID 24549054, PMID 7772607, PMID 14702039, PMID 17974005